One subsystem of 2702.332 (emmamglass/bacterialvaginosis_interactions), a genome-scale metabolic model of Gardnerella vaginalis: 16 reactions and 13 genes.
The model file names no subsystems; reactions are grouped by the subsystem or pathway that their identifiers have in BiGG, VMH, KEGG or MetaCyc, so a group may be only a fragment of its pathway.
The model names genes by KEGG entries, such as gva:HMPREF0424_0482. These are probably homologs, not this organism's own genes.

- Pretyrosine + H+ -> L-Phenylalanine + H2O + CO2 in the cytosol. L-Arogenate hydro-lyase (decarboxylating) (EC 4.2.1.51, 4.2.1.91), encoded by gva:HMPREF0424_0482 or bbay:A4V04_08065 or vfi:VF_1270.
- Shikimate + NADP <-> 3-Dehydroshikimate + NADPH + H+ in the cytosol. Shikimate 5-Dehydrogenase (EC 1.1.1.25, 1.1.1.282), encoded by gva:HMPREF0424_0911.
- 5-Dehydroquinate <-> H2O + 3-Dehydroshikimate in the cytosol. 3-DEHYDROQUINATE-DEHYDRATASE-RXN (EC 4.2.1.10), encoded by gva:HMPREF0424_0381.
- H2O + Phosphoenolpyruvate + D-Erythrose4-phosphate -> DAHP + Phosphate in the cytosol. Dahpsyn-Rxn.N (EC 2.5.1.54, 4.1.2.15), encoded by gva:HMPREF0424_0218.
- DAHP -> 5-Dehydroquinate + Phosphate in the cytosol. 3-Dehydroquinate-Synthase-Rxn.D (EC 4.2.3.4), encoded by gva:HMPREF0424_0380.
- ATP + Shikimate <-> 3-phosphoshikimate + ADP + H+ in the cytosol. ATP:shikimate 3-phosphotransferase (EC 2.7.1.71), encoded by gva:HMPREF0424_0380.
- Phosphoenolpyruvate + 3-phosphoshikimate -> Phosphate + 5-O--1-Carboxyvinyl-3-phosphoshikimate in the cytosol. 3-Phosphoshikimate 1-Carboxyvinyltransferase (EC 2.5.1.19), encoded by gva:HMPREF0424_0622.
- 5-O--1-Carboxyvinyl-3-phosphoshikimate -> Phosphate + Chorismate in the cytosol. Chorismate Synthase (EC 4.2.3.5), encoded by gva:HMPREF0424_0379.
- Chorismate -> Prephenate in the cytosol. Chorismate Mutase (EC 5.4.99.5), encoded by gva:HMPREF0424_0482 or gva:HMPREF0424_0113.
- Prephenate + H+ -> Phenylpyruvate + H2O + CO2 in the cytosol. Prephenate Dehydratase (EC 4.2.1.51, 4.2.1.91), encoded by gva:HMPREF0424_0482 or bbay:A4V04_08065 or vfi:VF_1270.
- NAD + Prephenate -> NADH + CO2 + p-hydroxyphenylpyruvate in the cytosol. Prephenate Dehydrogenase (EC 1.3.1.12), encoded by gva:HMPREF0424_0483.
- Anthranilate + PRPP -> N-5-phosphoribosyl-anthranilate + PPi + H+ in the cytosol. ANPRT (EC 2.4.2.18), encoded by daa:AKL17_1428.
- N-5-phosphoribosyl-anthranilate <-> 1-(2-carboxyphenylamino)-1-deoxyribulose 5-phosphate in the cytosol. N-(5-Phospho-beta-D-ribosyl)anthranilate ketol-isomerase (EC 5.3.1.24), no gene assigned.
- 1-(2-carboxyphenylamino)-1-deoxyribulose 5-phosphate + H+ -> H2O + CO2 + Indoleglycerol phosphate in the cytosol. 1-(2-Carboxyphenylamino)-1-Deoxy-D-Ribulose-5-Phosphate Carboxy-Lyase(Cyclizing) (EC 4.1.1.48), no gene assigned.
- Indoleglycerol phosphate <-> indol + Glyceraldehyde3-phosphate in the cytosol. (1S,2R)-1-C-(Indol-3-Yl)Glycerol 3-Phosphate D-Glyceraldehyde-3-Phosphate-Lyase (EC 4.1.2.8, 4.2.1.20), encoded by gva:HMPREF0424_1349.
- L-Serine + indol -> L-Tryptophan + H2O in the cytosol. L-Serine hydro-lyase (adding indoleglycerol-phosphate) (EC 4.2.1.122, 4.2.1.20), encoded by gva:HMPREF0424_1349.

Subsystem: Phenylalanine, tyrosine and tryptophan biosynthesis